filtered-Reactions.tbl (DriesClose/Validation-PaRMMoSaHN): beta-alanine biosynthesis II
Organism: an organism or community that the file does not name
4 reactions and 1 gene.

- Crotonyl-CoA + FADH2 => H+ + FAD + Butyryl-CoA in the cytosol. Butanoyl-CoA:oxygen 2-oxidoreductase (EC 1.3.8.1), encoded by OCPOBL_18970.
- O2 + 2 Isobutyryl-CoA => 2 H2O + 2 Methacrylyl-CoA in the cytosol. 2-Methylpropanoyl-CoA:oxygen 2,3-oxidoreductase (EC 1.3.8.1), encoded by OCPOBL_18970.
- O2 + 2 2-Methylbutyryl-CoA => 2 H2O + 2 Tiglyl-CoA in the cytosol. (S)-2-methylbutanoyl-CoA:oxygen 2,3-oxidoreductase (EC 1.3.8.1), encoded by OCPOBL_18970.
- H+ + FAD + Hexanoyl-CoA <=> FADH2 + (2E)-Hexenoyl-CoA in the cytosol. Hexanoyl-CoA:(acceptor) 2,3-oxidoreductase (EC 1.3.8.1), encoded by OCPOBL_18970.